One subsystem of filtered-Reactions.tbl (DriesClose/Validation-PaRMMoSaHN), a genome-scale metabolic model of an organism or community that the file does not name: 3 reactions and 1 gene.

1. ATP:pantothenate 4'-phosphotransferase, EC 2.7.1.33
   ATP + Pantetheine → H+ + ADP + Phosphopantetheine  (cytosol)
   Genes: OCPOBL_20450

2. ATP:pantothenate 4'-phosphotransferase, EC 2.7.1.33
   ATP + N-Pantothenoylcysteine → H+ + ADP + (R)-4'-Phosphopantothenoyl-L-cysteine  (cytosol)
   Genes: OCPOBL_20450

3. ATP:pantothenate 4'-phosphotransferase, EC 2.7.1.33
   ATP + PAN → H+ + ADP + 4-phosphopantothenate  (cytosol)
   Genes: OCPOBL_20450

Subsystem: phosphopantothenate biosynthesis I